One subsystem of AGORA2 Escherichia coli PA32, a genome-scale metabolic model of Escherichia coli PA32, version 2.01: 12 reactions and 11 genes.

1. 3-methyl-2-oxobutanoate hydroxymethyltransferase, EC 2.1.2.11
   3-methyl-2-oxobutanoate + H2O + 5,10-Methylenetetrahydrofolate -> 2-Dehydropantoate + 5,6,7,8-Tetrahydrofolate  (cytosol)
   Genes: 1005503.3.293.peg

2. 2-dehydropantoate 2-reductase, EC 1.1.1.169
   2-Dehydropantoate + H+ + NADPH -> NADP+ + (R)-Pantoate  (cytosol)
   Genes: 1005503.3.588.peg

3. pantothenate synthase, EC 6.3.2.1
   beta-alanine + ATP + (R)-Pantoate -> AMP + H+ + (R)-Pantothenate + Diphosphate  (cytosol)
   Genes: 1005503.3.292.peg

4. Pantothenate Kinase, EC 2.7.1.33
   ATP + (R)-Pantothenate -> D-4-Phosphopantothenate + ADP + H+  (cytosol)
   Genes: 1005503.3.4818_7.peg

5. Phosphopantothenate-Cysteine Ligase, EC 6.3.2.-, 6.3.2.5
   D-4-Phosphopantothenate + ATP + L-cysteine -> N-((R)-4-Phosphopantothenoyl)-L-cysteine + AMP + H+ + Diphosphate  (cytosol)
   Genes: ECPA32_RS03890

6. Phosphopantothenoylcysteine Decarboxylase, EC 4.1.1.36
   N-((R)-4-Phosphopantothenoyl)-L-cysteine + H+ -> CO2 + Pantetheine 4-phosphate  (cytosol)
   Genes: 1005503.3.4441.peg

7. Phosphopantetheine Adenylyltransferase (Ec 2.7.7.3)
   ATP + H+ + Pantetheine 4-phosphate -> Dephospho-CoA + Diphosphate  (cytosol)
   Genes: 1005503.3.4436_15.peg

8. Dephospho Coenzyme A Kinase, EC 2.7.1.24
   ATP + Dephospho-CoA -> ADP + CoA + H+  (cytosol)
   Genes: 1005503.3.262_12.peg

9. ATP:Pantothenate 4-Phosphotransferase, EC 2.7.1.33
   ATP + pantetheine <-> ADP + H+ + Pantetheine 4-phosphate  (cytosol)
   Genes: 1005503.3.4818_7.peg

10. (R)-4-Phosphopantothenate:L-Cysteine Ligase Ec:6.3.2.5
   D-4-Phosphopantothenate + CTP + L-cysteine -> N-((R)-4-Phosphopantothenoyl)-L-cysteine + CMP + H+ + Diphosphate  (cytosol)
   Genes: 1005503.3.4441.peg

11. acyl-carrier protein synthase, EC 2.7.8.7
   apoprotein + CoA -> acyl carrier protein + H+ + adenosine 3,5-bismonophosphate(4-)  (cytosol)
   Genes: ECPA32_RS18645 or ECPA32_RS09070

12. [acyl-carrier-protein] phosphodiesterase, EC 3.1.4.14
   acyl carrier protein + H2O -> apoprotein + H+ + Pantetheine 4-phosphate  (cytosol)
   Genes: ECPA32_RS22365

Genes: ECPA32_RS18645, ECPA32_RS09070, ECPA32_RS22365, 1005503.3.262_12.peg, 1005503.3.588.peg, 1005503.3.293.peg, 1005503.3.292.peg, 1005503.3.4818_7.peg, 1005503.3.4441.peg, ECPA32_RS03890, 1005503.3.4436_15.peg

Subsystem: CoA synthesis